ModelinRefCondition_for (SystemsBioinformatics/cbmpy): Inorganic Ion Transport and Metabolism
Organism: an organism or community that the file does not name
11 reactions.
The model file names no subsystems; reactions are grouped by the subsystem or pathway that their identifiers have in BiGG, VMH, KEGG or MetaCyc, so a group may be only a fragment of its pathway.

1. iron (II) transport via ABC system (periplasm) (FE2abcpp)
   ATP [cytosol] + H2O [cytosol] + Fe2+ [periplasm] → ADP [cytosol] + H+ [cytosol] + Phosphate [cytosol] + Fe2+ [cytosol]

2. Cobalt (Co+2) ABC transporter (periplasm) (COBALT2abcpp)
   ATP [cytosol] + H2O [cytosol] + Co2+ [cytosol] → ADP [cytosol] + H+ [cytosol] + Phosphate [cytosol] + Co2+ [periplasm]

3. sulfate transport via ABC system (periplasm) (SULabcpp), EC 3.6.3.25
   ATP [cytosol] + H2O [cytosol] + Sulfate [periplasm] → ADP [cytosol] + H+ [cytosol] + Phosphate [cytosol] + Sulfate [cytosol]

4. sodium transport out via proton antiport (cytoplasm to periplasm) (NAt3pp)
   H+ [periplasm] + Sodium [cytosol] ⇌ H+ [cytosol] + Sodium [periplasm]

5. phosphate transport via ABC system (uptake, periplasm) (PIuabcpp), EC 3.6.3.27
   ATP [cytosol] + H2O [cytosol] + Phosphate [periplasm] → ADP [cytosol] + H+ [cytosol] + 2 Phosphate [cytosol]

6. ammonia ireversible transport (periplasm) (NH4tpp)
   H+ [periplasm] + Ammonium [periplasm] → H+ [cytosol] + Ammonium [cytosol]

7. calcium (Ca+2) transport out via proton antiport (periplasm) (CA2t3pp)
   H+ [periplasm] + Calcium [cytosol] → H+ [cytosol] + Calcium [periplasm]

8. magnesium (+2) transport in via P-type Atpase (MG2tpp)
   ATP [cytosol] + H2O [cytosol] + magnesium [periplasm] → ADP [cytosol] + H+ [cytosol] + Phosphate [cytosol] + magnesium [cytosol]

9. molybdate transport via ABC system (periplasm) (MOBDabcpp), EC 3.6.3.29
   ATP [cytosol] + H2O [cytosol] + Molybdate [periplasm] → ADP [cytosol] + H+ [cytosol] + Phosphate [cytosol] + Molybdate [cytosol]

10. Zinc (Zn+2) ABC transporter (periplasm) (ZN2abcpp), EC 3.6.3.5
   ATP [cytosol] + H2O [cytosol] + Zinc [cytosol] → ADP [cytosol] + H+ [cytosol] + Phosphate [cytosol] + Zinc [periplasm]

11. zinc (Zn+2) transport via ABC system (periplasm) (ZNabcpp), EC 3.6.3.5
   ATP [cytosol] + H2O [cytosol] + Zinc [periplasm] → ADP [cytosol] + H+ [cytosol] + Phosphate [cytosol] + Zinc [cytosol]